AGORA2 Bacillus atrophaeus ATCC 49822 1: Cholesterol metabolism
Organism: Bacillus atrophaeus ATCC 49822 1
4 reactions and 5 genes.

reaction | equation | compartment | EC | gene rule | PMID
DMATT: Dimethylallyltranstransferase | Dimethylallyl diphosphate + Isopentenyl diphosphate => Geranyl diphosphate + Diphosphate | cytosol | 2.5.1.1 | g.3133.peg.708 and unknown genes | -
GRTT: Geranyltranstransferase | Geranyl diphosphate + Isopentenyl diphosphate => Farnesyl diphosphate + Diphosphate | cytosol | 2.5.1.10 | (g.3133.peg.708 and unknown genes or g.3133.peg.708 | -
FRTT: Farnesyltranstransferase | Farnesyl diphosphate + Isopentenyl diphosphate => 2-trans,6-trans,10-trans-geranylgeranyl diphosphate(3-) + Diphosphate | cytosol | 2.5.1.29 | g.3133.peg.1306 or g.3133.peg.1039 or g.3133.peg.2812 | -
FT: Farnesyltranstransferase (Trans, Trans, Cis-Geranylgeranyl Diphosphate-Generating) | Farnesyl diphosphate + Isopentenyl diphosphate => Diphosphate + trans,trans,cis-Geranylgeranyl diphosphate | cytosol | 2.5.1.- | g.3133.peg.1012 | -

Genes: g.3133.peg.708, g.3133.peg.1306, g.3133.peg.1039, g.3133.peg.2812, g.3133.peg.1012